AGORA2 Staphylococcus aureus subsp aureus VRS1: Ubiquinone and other terpenoid-quinone biosynthesis
Organism: Staphylococcus aureus subsp aureus VRS1
24 reactions and 12 genes.

- 4-hydroxybenzoate + all-trans-Octaprenyl diphosphate -> 3-Octaprenyl-4-hydroxybenzoate + Diphosphate in the cytosol. Hydroxybenzoate octaprenyltransferase (EC 2.5.1.39), no gene assigned. MetaNetX MNXR55621.
- 3-Octaprenyl-4-hydroxybenzoate + H+ -> 2-Octaprenylphenol + CO2 in the cytosol. Octaprenyl-hydroxybenzoate decarboxylase (EC 4.1.1.-), no gene assigned. MetaNetX MNXR3978.
- 2-Octaprenylphenol + 2 ATP + 3 H2O + NAD+ -> 2-Octaprenyl-6-hydroxyphenol + 2 ADP + 3 H+ + NADH + 2 phosphate in the cytosol. 2-Octaprenylphenol hydroxylase (anaerobic), no gene assigned. MetaNetX MNXR3981.
- 2-Octaprenyl-6-hydroxyphenol + S-Adenosyl-L-methionine -> 2-Octaprenyl-6-methoxyphenol + S-Adenosyl-L-homocysteine + H+ in the cytosol. 2-octaprenyl-6-hydroxyphenol methylase (EC 2.1.1.222, 2.1.1.64), no gene assigned. MetaNetX MNXR3953.
- 2-Octaprenyl-6-methoxyphenol + 2 ATP + 3 H2O + NAD+ -> 2-Octaprenyl-6-methoxy-1,4-benzoquinol + 2 ADP + 3 H+ + NADH + 2 phosphate in the cytosol. 2-octaprenyl-6-methoxyphenol hydroxylase (anaerobic) (EC 1.14.13.-), no gene assigned.
- 2-Octaprenyl-6-methoxy-1,4-benzoquinol + S-Adenosyl-L-methionine -> 2-Octaprenyl-3-methyl-6-methoxy- 1,4-benzoquinol + S-Adenosyl-L-homocysteine + H+ in the cytosol. 2-Octaprenyl-6-methoxy-benzoquinol methylase (EC 2.1.1.201), no gene assigned. MetaNetX MNXR69584.
- 2-Octaprenyl-3-methyl-6-methoxy- 1,4-benzoquinol + 2 ATP + 3 H2O + NAD+ -> 2-Octaprenyl-3-methyl-5-hydroxy-6-methoxy-1,4-benzoquinol + 2 ADP + 3 H+ + NADH + 2 phosphate in the cytosol. 2-Octaprenyl-3-methyl-6-methoxy-1,4-benzoquinol hydroxylase (anaerobic) (EC 1.14.13.-), no gene assigned. MetaNetX MNXR69587.
- 2-Octaprenyl-3-methyl-5-hydroxy-6-methoxy-1,4-benzoquinol + S-Adenosyl-L-methionine -> S-Adenosyl-L-homocysteine + H+ + Ubiquinol-8 in the cytosol. 3-Dimethylubiquinonol 3-methyltransferase (EC 2.1.1.64), no gene assigned. MetaNetX MNXR1632.
- S-Adenosyl-L-homocysteine + Menaquinol 7 + NADP+ -> 2-Demethylmenaquinone 7 + S-Adenosyl-L-methionine + NADPH in the cytosol. S-adenosylmethione,2-demthylmenaquinone methyltransferase (menaquinone 7), no gene assigned. MetaNetX MNXR93929.
- 2-Demethylmenaquinone 7 + CO2 + NADH + Diphosphate -> 1,4-Dihydroxy-2-naphthoate + all-trans-Heptaprenyl diphosphate + NAD+ in the cytosol. 1,4-dihydroxy-2-naphthoate polyprenyltransferase (EC 2.5.1.74), no gene assigned. MetaNetX MNXR79883.
- 1,4-Dihydroxy-2-naphthoate + all-trans-Octaprenyl diphosphate -> 2-Demethylmenaquinone 8 + CO2 + H+ + Diphosphate in the cytosol. 1,4-dihydroxy-2-naphthoate octaprenyltransferase, encoded by 1116214.3.908.peg.
- 2-Demethylmenaquinone 8 + S-Adenosyl-L-methionine <-> S-Adenosyl-L-homocysteine + H+ + Menaquinone 8 in the cytosol. S-adenosylmethione:2-demthylmenaquinone methyltransferase (menaquinone 8), encoded by 1116214.3.221.peg or 1116214.3.1342.peg. MetaNetX MNXR68360.
- 1,4-Dihydroxy-2-naphthoate + H+ + all-trans-Octaprenyl diphosphate -> 2-Demethylmenaquinol 8 + CO2 + Diphosphate in the cytosol. 1,4-dihydroxy-2-naphthoate octaprenyltransferase (EC 2.5.1.74), no gene assigned. MetaNetX MNXR55224.
- 2-Demethylmenaquinol 8 + S-Adenosyl-L-methionine -> S-Adenosyl-L-homocysteine + H+ + Menaquinol 8 in the cytosol. S-adenosylmethione:2-demthylmenaquinole methyltransferase (menaquinone 8) (EC 2.1.1.163), no gene assigned. MetaNetX MNXR710.
- 2-Oxoglutarate + H+ + Isochorismate <-> 2-Succinyl-6-hydroxy-2,4-cyclohexadiene-1-carboxylate + CO2 + Pyruvate in the cytosol. 2 succinyl 6 hydroxy 2 4 cyclohexadiene 1 carboxylate synthase (EC 4.2.99.20, 2.2.1.9), no gene assigned. MetaNetX MNXR27537.
- 2-Succinyl-6-hydroxy-2,4-cyclohexadiene-1-carboxylate -> H2O + o-Succinylbenzoate in the cytosol. O-succinylbenzoate-CoA synthase (EC 4.2.1.-), encoded by 1116214.3.1693.peg. MetaNetX MNXR4945.
- ATP + CoA + o-Succinylbenzoate -> AMP + Diphosphate + O-Succinylbenzoyl-CoA in the cytosol. o-succinylbenzoate-CoA ligase (EC 6.2.1.26), encoded by 1116214.3.1694.peg. MetaNetX MNXR4944.
- H+ + O-Succinylbenzoyl-CoA -> 1,4-Dihydroxy-2-naphthoyl-CoA + H2O in the cytosol. 1,4-dihydroxy-2-naphthoyl-CoA synthase, encoded by MQA_RS10150.
- 1,4-Dihydroxy-2-naphthoyl-CoA + H2O -> CoA + 1,4-Dihydroxy-2-naphthoate + H+ in the cytosol. 1,4-dihydroxy-2-naphthoyl-CoA hydrolase, encoded by 1116214.3.812.peg.
- O-Succinylbenzoyl-CoA -> CoA + 1,4-Dihydroxy-2-naphthoate in the cytosol. naphthoate synthase (EC 4.1.3.36), encoded by 1116214.3.912.peg. MetaNetX MNXR3857.
- 4-hydroxybenzoate + Pyruvate <-> chorismate in the cytosol. 4-hydroxybenzoate:pyruvate ligase, reversible, no gene assigned.
- chorismate <-> Isochorismate in the cytosol. isochorismate synthase (EC 5.4.99.6), encoded by 1116214.3.909.peg. MetaNetX MNXR3070.
- 2-Oxoglutarate + H+ + Isochorismate -> 2-Succinyl-5-enolpyruvyl-6-hydroxy-3-cyclohexene-1-carboxylate + CO2 in the cytosol. 2-succinyl-5-enolpyruvyl-6-hydroxy-3-cyclohexene-1-carboxylic-acid synthase (EC 2.2.1.9), encoded by 1116214.3.910.peg. MetaNetX MNXR57284.
- 2-Succinyl-5-enolpyruvyl-6-hydroxy-3-cyclohexene-1-carboxylate -> 2-Succinyl-6-hydroxy-2,4-cyclohexadiene-1-carboxylate + Pyruvate in the cytosol. 2-succinyl-6-hydroxy-2,4-cyclohexadiene-1-carboxylate synthase (EC 4.2.99.20), encoded by 1116214.3.911.peg or 1116214.3.1204.peg. MetaNetX MNXR57288.

Genes: 1116214.3.221.peg, 1116214.3.1342.peg, 1116214.3.908.peg, MQA_RS10150, 1116214.3.909.peg, 1116214.3.812.peg, 1116214.3.912.peg, 1116214.3.910.peg, 1116214.3.911.peg, 1116214.3.1204.peg, 1116214.3.1694.peg, 1116214.3.1693.peg